Cholesterol metabolism in Clostridium sp SS2 1
Subsystem of AGORA2 Clostridium sp SS2 1, a genome-scale metabolic model of Clostridium sp SS2 1, version 2.01. It holds 3 reactions and 3 genes.

1. Dimethylallyltranstransferase, EC 2.5.1.1
   Dimethylallyl diphosphate + Isopentenyl diphosphate => Geranyl diphosphate + Diphosphate  (cytosol)
   Genes: 411484.7.peg.1590

2. Geranyltranstransferase, EC 2.5.1.10
   Geranyl diphosphate + Isopentenyl diphosphate => Farnesyl diphosphate + Diphosphate  (cytosol)
   Genes: 411484.7.peg.1590

3. Farnesyltranstransferase, EC 2.5.1.29
   Farnesyl diphosphate + Isopentenyl diphosphate => 2-trans,6-trans,10-trans-geranylgeranyl diphosphate(3-) + Diphosphate  (cytosol)
   Genes: 411484.7.peg.2892 and 411484.7.peg.2893

Genes: 411484.7.peg.1590, 411484.7.peg.2892, 411484.7.peg.2893